Histidine metabolism in an organism or community that the file does not name
Subsystem of Lactococcus_2 (cgj-tang/MAMBO_MCMC_run), a genome-scale metabolic model of an organism or community that the file does not name. It holds 10 reactions and 10 genes.
The model file names no subsystems; reactions are grouped by the subsystem or pathway that their identifiers have in BiGG, VMH, KEGG or MetaCyc, so a group may be only a fragment of its pathway.

1. L-Histidinol-phosphate phosphohydrolase, EC 3.1.3.15
   H2O + L-histidinol-phosphate => Phosphate + H+ + L-Histidinol  (cytosol_0)
   Genes: kb|g.613.peg.369

2. L-Histidinol:NAD+ oxidoreductase, EC 1.1.1.23
   NAD + L-Histidinol <=> NADH + H+ + L-Histidinal  (cytosol_0)
   Genes: kb|g.613.peg.269

3. L-Histidinal:NAD+ oxidoreductase, EC 1.1.1.23
   H2O + NAD + L-Histidinal => NADH + 2 H+ + L-Histidine  (cytosol_0)
   Genes: kb|g.613.peg.269

4. 5-Amino-2-oxopentanoate:2-oxoglutarate aminotransferase, EC 2.6.1.9
   2-Oxoglutarate + L-histidinol-phosphate <=> L-Glutamate + imidazole acetol-phosphate  (cytosol_0)
   Genes: (kb|g.613.peg.84) and unknown gene

5. 1-(5-Phospho-D-ribosyl)-ATP:pyrophosphate phosphoribosyl-transferase, EC 2.4.2.17
   ATP + PRPP => PPi + Phosphoribosyl-ATP  (cytosol_0)
   Genes: (kb|g.613.peg.188) and (kb|g.613.peg.196)

6. Phosphoribosyl-ATP pyrophosphohydrolase, EC 3.6.1.31
   H2O + Phosphoribosyl-ATP => PPi + Phosphoribosyl-AMP  (cytosol_0)
   Genes: (kb|g.613.peg.556) and (kb|g.613.peg.556)

7. 1-(5-phospho-D-ribosyl)-AMP 1,6-hydrolase, EC 3.5.4.19
   H2O + Phosphoribosyl-AMP <=> phosphoribosylformiminoaicar-phosphate  (cytosol_0)
   Genes: (kb|g.613.peg.556) and (kb|g.613.peg.556)

8. N-(5'-Phospho-D-ribosylformimino)-5-amino-1-, EC 5.3.1.16
   phosphoribosylformiminoaicar-phosphate <=> phosphoribulosylformimino-AICAR-phosphate  (cytosol_0)
   Genes: kb|g.613.peg.771

9. Imidazole-glycerol-3-phosphate synthase, EC 2.4.2.-, 4.1.3.-, 4.3.2.10
   L-Glutamine + phosphoribulosylformimino-AICAR-phosphate => L-Glutamate + H+ + D-erythro-imidazol-glycerol-phosphate + AICAR  (cytosol_0)
   Genes: (kb|g.613.peg.692) and (kb|g.613.peg.194)

10. D-erythro-1-(Imidazol-4-yl)glycerol 3-phosphate hydro-lyase, EC 4.2.1.19
   D-erythro-imidazol-glycerol-phosphate => H2O + imidazole acetol-phosphate  (cytosol_0)
   Genes: kb|g.613.peg.529